Pelethosoma_sp944332155_corn_gapFilled_adapted (ParkinsonLab/Chicken_microbiome): 3,5-dichlorocatechol degradation
Organism: an organism or community that the file does not name
3 reactions and 1 gene.

1. 3-oxoadipate:NAD+ oxidoreductase, EC 1.3.1.32
   H+ + NADH + Maleylacetate -> NAD + 3-Oxoadipate  (cytosol)
   Genes: k141_42_3164_1737

2. 3-oxoadipate:NADP+ oxidoreductase, EC 1.3.1.32
   H+ + NADPH + Maleylacetate -> NADP + 3-Oxoadipate  (cytosol)
   Genes: k141_42_3164_1737

3. maleylacetate reductase, EC 1.3.1.32
   H+ + NADH + 5-Methylmaleylacetate -> NAD + 2-Methyl-3-oxoadipate  (cytosol)
   Genes: k141_42_3164_1737